AGORA2 Escherichia coli O104 H4 str Ec11 9941: Zeatin biosynthesis
Organism: Escherichia coli O104 H4 str Ec11 9941
3 reactions and 4 genes.

1. 2-Isopentenyl-diphosphate:ATP delta2-isopentenyltransferase
   ATP + Dimethylallyl diphosphate + proton <-> Isopentenyladenosine-5-triphosphate + Diphosphate  (cytosol)
   Genes: WP_000764731.1 or WP_000259029.1 or AK817_RS07715

2. O-Acetyl-L-serine acetate-lyase (adding N6-substituted adenine)
   O-Acetyl-L-serine + trans-Zeatin <-> Acetate + proton + Lupinate  (cytosol)
   Genes: WP_001082240.1

3. 2-Isopentenyl-diphosphate:ADP delta2-isopentenyltransferase
   ADP + Dimethylallyl diphosphate + proton <-> Isopnetenyladenosine-5-diphosphate + Diphosphate  (cytosol)
   Genes: WP_000259029.1 or AK817_RS07715 or WP_000764731.1

Genes: WP_000764731.1, WP_000259029.1, AK817_RS07715, WP_001082240.1